Unconfirmed_Organism:_Clostridioides_difficile_630_SEED_model (opencobra/COBRA.papers): Histidine metabolism
Organism: Clostridioides difficile 630
15 reactions and 28 genes.
The model file names no subsystems; reactions are grouped by the subsystem or pathway that their identifiers have in BiGG, VMH, KEGG or MetaCyc, so a group may be only a fragment of its pathway.

reaction | equation | compartment | EC | gene rule | PMID
rxn02320_c0: 5-Amino-2-oxopentanoate:2-oxoglutarate aminotransferase | 2-Oxoglutarate + L-histidinol-phosphate ⇌ L-Glutamate + imidazole acetol-phosphate | cytosol_0 | 2.6.1.9 | (CDIF630_RS08680 or KNZ77_RS12310 [WP_011861572.1]) and (CDIF630_RS13820 or CDIF630_RS12255) | -
rxn01639_c0: N-Formimino-L-glutamate formiminohydrolase | L-Glutamate + Formamide → H2O + N-Formimino-L-glutamate | cytosol_0 | 3.5.3.8 | CDIF630_RS04880 or CDIF630_RS01685 | -
rxn01641_c0: 5-Formiminotetrahydrofolate:L-glutamate N-formiminotransferase | L-Glutamate + 5-Formiminotetrahydrofolate ⇌ Tetrahydrofolate + N-Formimino-L-glutamate | cytosol_0 | 2.1.2.5 | CDIF630_RS14255 or WP_011861609.1 | -
rxn00789_c0: 1 5 phospho D ribosyl ATP diphosphate phospho alpha D ribosyl transferase | ATP + PRPP → PPi + H+ + Phosphoribosyl-ATP | cytosol_0 | 2.4.2.17 | (hisG [WP_003436683.1] or CDIF630_RS08675) or (unknown gene and (WP_011861248.1 or CDIF630_RS08670)) | -
rxn02834_c0: Phosphoribosyl-ATP pyrophosphohydrolase | H2O + Phosphoribosyl-ATP → PPi + 2 H+ + Phosphoribosyl-AMP | cytosol_0 | 3.6.1.31 | CDIF630_RS08705 and CDIF630_RS08705 | -
rxn02835_c0: 1-(5-phospho-D-ribosyl)-AMP 1,6-hydrolase | H2O + Phosphoribosyl-AMP ⇌ phosphoribosylformiminoaicar-phosphate | cytosol_0 | 3.5.4.19 | CDIF630_RS08705 and CDIF630_RS08705 | -
rxn03175_c0: N 5 Phospho D ribosylformimino 5 amino 1 5 phospho D ribosyl 4 imidazolecarboxamide ketol isomerase | H+ + phosphoribosylformiminoaicar-phosphate ⇌ phosphoribulosylformimino-AICAR-phosphate | cytosol_0 | 5.3.1.16 | CDIF630_RS08695 | -
rxn03135_c0: Imidazole-glycerol-3-phosphate synthase | L-Glutamine + phosphoribulosylformimino-AICAR-phosphate → L-Glutamate + 2 H+ + D-erythro-imidazol-glycerol-phosphate + AICAR | cytosol_0 | 2.4.2.-, 4.1.3.-, 4.3.2.10 | CDIF630_RS08690 and (CDIF630_RS08700 or hisF [WP_003436672.1]) | -
rxn02473_c0: D-erythro-1-(Imidazol-4-yl)glycerol 3-phosphate hydro-lyase | D-erythro-imidazol-glycerol-phosphate → H2O + imidazole acetol-phosphate | cytosol_0 | 4.2.1.19 | hisB [WP_003436680.1] or CDIF630_RS08685 | -
rxn02160_c0: L-Histidinol-phosphate phosphohydrolase | H2O + L-histidinol-phosphate → Phosphate + L-Histidinol | cytosol_0 | 3.1.3.15 | WP_009895786.1 or CDIF630_RS04355 or CDIF630_RS12205 | -
rxn02159_c0: L-Histidinol:NAD+ oxidoreductase | NAD + L-Histidinol ⇌ NADH + H+ + L-Histidinal | cytosol_0 | 1.1.1.23 | (CDIF630_RS08845 or WP_011861261.1) or (WP_011861261.1 or CDIF630_RS08845) | -
rxn00863_c0: L-Histidinal:NAD+ oxidoreductase | H2O + NAD + L-Histidinal → NADH + 2 H+ + L-Histidine | cytosol_0 | 1.1.1.23 | (CDIF630_RS08845 or WP_011861261.1) or (CDIF630_RS08845 or WP_011861261.1) | -
rxn00867_c0: L histidine ammonia lyase urocanate forming | L-Histidine → NH3 + Urocanate | cytosol_0 | 4.3.1.3 | WP_011861388.1 | -
rxn00376_c0: N-Formyl-L-aspartate amidohydrolase | H2O + N-Formyl-L-aspartate ⇌ L-Aspartate + Formate | cytosol_0 | 3.5.1.15, 3.5.1.8 | CDIF630_RS07900 | -
rxn02853_c0: Imidazole acetaldehyde:NAD+ oxidoreductase | H2O + NAD + Imidazole acetaldehyde → NADH + 2 H+ + 4-Imidazoleacetate | cytosol_0 | 1.2.1.3 | WP_011861492.1 or CDIF630_RS12285 | -